One subsystem of EMBL GEMs Slackia exigua ATCC 700122, a genome-scale metabolic model of Slackia exigua ATCC 700122: 3 reactions and 1 gene.
The model file names no subsystems; reactions are grouped by the subsystem or pathway that their identifiers have in BiGG, VMH, KEGG or MetaCyc, so a group may be only a fragment of its pathway.

1. 4 carboxy 2 hydroxymuconate 6 semialdehyde dehydrogenase, EC 1.2.1.60
   H2O + Nicotinamide adenine dinucleotide + 2-Hydroxy-5-carboxymethylmuconate-Semialdehyde => 2 H+ + Nicotinamide adenine dinucleotide - reduced + 5-Carboxymethyl-2-hydroxymuconate  (cytosol)

2. 2-hydroxyhepta-2,4-diene-1,7-dioate isomerase
   2-Hydroxyhepta-2-4-dienedioate <=> 2-Oxohept-3-ene-1,7-dioate  (cytosol)
   Genes: DYE55_RS07680 [WP_006363021_1]

3. 2-oxo-hept-3-ene-1,7-dioate hydratase, EC 4.2.1.-
   H2O + 2-Oxohept-3-ene-1,7-dioate => 2,4-Dihydroxyhept-2-enedioate  (cytosol)

Subsystem: Tyrosine metabolism